Lysine biosynthesis in Succinatimonas hippei YIT 12066
Subsystem of 762983.3 (emmamglass/ProbioticsAndWomensHealth), a genome-scale metabolic model of Succinatimonas hippei YIT 12066. It holds 9 reactions and 13 genes.
The model file names no subsystems; reactions are grouped by the subsystem or pathway that their identifiers have in BiGG, VMH, KEGG or MetaCyc, so a group may be only a fragment of its pathway.
The model names genes by KEGG entries, such as phei:NCTC12003_03145. These are probably homologs, not this organism's own genes.

1. N-Succinyl-LL-2,6-diaminoheptanedioate amidohydrolase, EC 3.5.1.18
   N-Succinyl-L-2,6-diaminopimelate + H2O <=> LL-2,6-Diaminopimelate + Succinate  (cytosol)
   Genes: phei:NCTC12003_03145 or kon:CONE_0455

2. DAPE, EC 5.1.1.7
   LL-2,6-Diaminopimelate <=> meso-2,6-Diaminopimelate  (cytosol)
   Genes: tau:Tola_3121

3. Udp-N-Acetylmuramoyl-L-Alanyl-D-Glutamate:(L)-Meso-2,6-Diaminoheptanedioate Gamma-Ligase (Adp-Forming), EC 6.3.2.13
   meso-2,6-Diaminopimelate + UDP-N-acetylmuramoyl-L-alanyl-D-glutamate + ATP => UDP-N-acetylmuramoyl-L-alanyl-D-gamma-glutamyl-meso-2-6-diaminopimelate + ADP + Phosphate + H+  (cytosol)
   Genes: msu:MS1672

4. UDP-N-acetylmuramoyl-L-alanyl-D-glutamyl-meso-2,6-diaminopimeloyl-D-alanyl-D-alanine synthetase, EC 6.3.2.10, 6.3.2.15
   Ala-Ala + UDP-N-acetylmuramoyl-L-alanyl-D-gamma-glutamyl-meso-2-6-diaminopimelate + ATP <=> UDP-N-acetylmuramoyl-L-alanyl-D-glutamyl-6-carboxy-L-lysyl-D-alanyl- D-alanine + ADP + Phosphate + H+  (cytosol)
   Genes: hmo:HM1_1592 or thu:AC731_011185 or halk:CUU95_12670 or aem:CK911_14890

5. DAP-decarboxylase, EC 4.1.1.20
   H+ + meso-2,6-Diaminopimelate => L-Lysine + CO2  (cytosol)
   Genes: cola:DBO93_17835

6. N-Succinyl-L-2,6-Diaminoheptanedioate:2-Oxoglutarate Amino-Transferase, EC 2.6.1.17
   2-Oxoglutarate + N-Succinyl-L-2,6-diaminopimelate <=> N-Succinyl-L-2-amino-6-oxopimelate + L-Glutamate  (cytosol)
   Genes: sutk:FG381_02765 or lpil:LIP_0307

7. Succinyl-Coa:2,3,4,5-Tetrahydropyridine-2,6-Dicarboxylate N-Succinyltransferase, EC 2.3.1.117
   tetrahydrodipicolinate + H2O + Succinyl-CoA <=> N-Succinyl-L-2-amino-6-oxopimelate + CoA  (cytosol)
   Genes: gle:CJD39_08050

8. (S)-2,3,4,5-tetrahydropyridine-2,6-dicarboxylate:NAD(P)+ oxidoreductase, EC 1.3.1.26
   NAD + tetrahydrodipicolinate <=> Dihydrodipicolinate + NADH + H+  (cytosol)
   Genes: epe:CI789_15085

9. (S)-2,3,4,5-tetrahydropyridine-2,6-dicarboxylate:NAD(P)+ oxidoreductase, EC 1.3.1.26
   NADP + tetrahydrodipicolinate <=> NADPH + H+ + Dihydrodipicolinate  (cytosol)
   Genes: epe:CI789_15085